Nitrogen metabolism in an organism or community that the file does not name
Subsystem of E. coli iJR904 (bioasp/meneco-pp), a genome-scale metabolic model of an organism or community that the file does not name. It holds 13 reactions.
The model file names no subsystems; reactions are grouped by the subsystem or pathway that their identifiers have in BiGG, VMH, KEGG or MetaCyc, so a group may be only a fragment of its pathway.

1. 4-(2-Aminoethyl)-1,2-benzenediol:oxygen oxidoreductase(deaminating)(flavin-containing), EC 1.4.3.21, 1.4.3.4, 1.4.9.2
   Dopamine + H2O + O2 => Hydrogen peroxide + 3,4-Dihydroxyphenylacetaldehyde + Ammonium  (periplasm)

2. Allantoinase, EC 3.5.2.5
   Allantoin + H2O => H+ + Allantoate  (cytosol)

3. Cyanate aminohydrolase, EC 4.2.1.104
   Cyanate + 3 H+ + Bicarbonate => 2 CO2 + Ammonium  (cytosol)

4. NADH:flavorubredoxin oxidoreductase, EC 1.7.1.14
   H+ + Nicotinamide adenine dinucleotide - reduced + 2 Nitric oxide => H2O + Nicotinamide adenine dinucleotide + Nitrous oxide  (cytosol)

5. Nitrate reductase (Ubiquinol-8)
   Ubiquinol-8 [cytosol] + Nitrate [periplasm] => Nitrite [periplasm] + H2O [periplasm] + Ubiquinone-8 [cytosol]

6. Nitrite Reductase (Ubiquinole-8, periplasm)
   3 Ubiquinol-8 [cytosol] + 2 H+ [periplasm] + Nitrite [periplasm] => Ammonium [periplasm] + 2 H2O [periplasm] + 3 Ubiquinone-8 [cytosol]

7. Nitrite Reductase (Menaquinole-8, periplasm)
   3 Menaquinol 8 [cytosol] + 2 H+ [periplasm] + Nitrite [periplasm] => 3 Menaquinone 8 [cytosol] + Ammonium [periplasm] + 2 H2O [periplasm]

8. Nitrate reductase (Menaquinol-8) (periplasm), EC 1.7.99.4
   Menaquinol 8 [cytosol] + Nitrate [periplasm] => Menaquinone 8 [cytosol] + Nitrite [periplasm] + H2O [periplasm]

9. Nitric oxide dioxygenase, EC 1.14.12.17
   Nicotinamide adenine dinucleotide - reduced + 2 Nitric oxide + 2 O2 => H+ + 2 Nitrate + Nicotinamide adenine dinucleotide  (cytosol)

10. Oxamate transcarbamoylase, EC 2.1.3.5
   Oxalureate + Phosphate => Carbamoyl phosphate + Oxamate  (cytosol)

11. Phenethylamine oxidase, EC 1.4.3.21, 1.4.3.22, 1.4.3.4
   H2O + O2 + Phenethylamine => Phenylacetaldehyde + Hydrogen peroxide + Ammonium  (periplasm)

12. Tyramine:oxygen oxidoreductase(deaminating)(flavin-containing) (periplasm), EC 1.4.3.21, 1.4.3.22, 1.4.3.4
   H2O + O2 + Tyramine => 4-Hydroxyphenylacetaldehyde + Hydrogen peroxide + Ammonium  (periplasm)

13. Ureidoglycolate hydrolase, EC 3.5.1.116, 3.5.3.19
   2 H+ + H2O + (-)-Ureidoglycolate => CO2 + 2 Ammonium + Glyoxylate  (cytosol)